One subsystem of AGORA2 Helicobacter pylori Hp H 30, a genome-scale metabolic model of Helicobacter pylori Hp H 30, version 2.01: 7 reactions and 10 genes.
Reactions are grouped by the subsystem they have in other AGORA2 strains.

reaction | equation | compartment | EC | gene rule | PMID
ATP:branched-chain-fatty-acid 1-phosphotransferase | ATP + H+ + Isobutyrate, 2-Methylpropanoate <-> 2-Methylpropanoyl phosphate + ADP | cytoplasm | - | WP_000909663.1 | -
(S)-Methylmalonyl-CoA hydrolase | H2O + (S)-methylmalonyl-CoA(5-) <-> Methylmalonate + CoA + H+ | cytoplasm | - | AYS27_RS05190 | -
3-Oxopropanoate:NADP+ oxidoreductase (decarboxylating, CoA-acetylating) | CoA + 3-oxopropanoate + NADP+ <-> H+ + Malonyl-CoA + NADPH | cytoplasm | - | WP_000860891.1 or AYS27_RS06160 | -
Malonyl CoA pyruvate carboxytransferase | Malonyl-CoA + Pyruvate <-> Acetyl-CoA + Oxaloacetate | cytoplasm | - | WP_001124640.1 or AYS27_RS02140 | -
S 2 Methyl 3 oxopropanoyl CoA pyruvate carboxyltransferase | (S)-methylmalonyl-CoA(5-) + Pyruvate <-> Oxaloacetate + Propanoyl-CoA | cytoplasm | - | AYS27_RS02140 or WP_001124640.1 | -
Phosphate acetyltransferase | phosphate + Propanoyl-CoA -> CoA + Propanoyl phosphate | cytoplasm | 2.3.1.8 | WP_001191481.1 or AYS27_RS05295 | -
Propionate kinase | ADP + Propanoyl phosphate <-> ATP + Propionate | cytoplasm | 2.7.2.1 | AYS27_RS05290 or WP_000404799.1 | -

Subsystem: Propanoate metabolism